Pathway: Riboflavin metabolism - Thauera sp. JM12B12
KEGG pathway thaj00740
Organism: Thauera sp. JM12B12 (Prokaryotes > Bacteria > Betaproteobacteria > Thauera)
Genes are placed on KEGG's reference pathway by orthology. The organism may not use every step.
Only part of this genome's gene assignments is listed here.
Class: Metabolism > Metabolism of cofactors and vitamins

## Reactions
  GTP => 2,5-Diamino-6-(5-phospho-D-ribosylamino)pyrimidin-4(3H)-one. GTP + 4 H2O <=> Formate + 2,5-Diamino-6-(5-phospho-D-ribosylamino)pyrimidin-4(3H)-one + 2 Orthophosphate (R00425, EC 3.5.4.25). Catalysed by 3,4-dihydroxy 2-butanone 4-phosphate synthase / GTP cyclohydrolase II: ribBA (AAG895_18330).
  D-Ribulose 5-phosphate => L-3,4-Dihydroxybutan-2-one 4-phosphate. D-Ribulose 5-phosphate <=> L-3,4-Dihydroxybutan-2-one 4-phosphate + Formate (R07281, EC 4.1.99.12). Catalysed by 3,4-dihydroxy 2-butanone 4-phosphate synthase / GTP cyclohydrolase II: ribBA.
